One subsystem of AGORA2 Acinetobacter baumannii 1656 2, a genome-scale metabolic model of Acinetobacter baumannii 1656 2, version 2.01: 3 reactions and 2 genes.

- Dimethylallyl diphosphate + Isopentenyl diphosphate -> Geranyl diphosphate + Diphosphate in the cytosol. Dimethylallyltranstransferase (EC 2.5.1.1), encoded by unknown genes and ABK1_RS15530 and unknown gene.
- Geranyl diphosphate + Isopentenyl diphosphate -> Farnesyl diphosphate + Diphosphate in the cytosol. Geranyltranstransferase (EC 2.5.1.10), encoded by unknown genes and ABK1_RS15530 and unknown gene.
- Farnesyl diphosphate + Isopentenyl diphosphate -> Diphosphate + trans,trans,cis-Geranylgeranyl diphosphate in the cytosol. Farnesyltranstransferase (Trans, Trans, Cis-Geranylgeranyl Diphosphate-Generating) (EC 2.5.1.-), encoded by ABK1_RS13025.

Subsystem: Cholesterol metabolism